Genome-scale model of Yarrowia lipolytica W29 (yhong075-sketch/iyali26_gem): Arginine and proline metabolism
Organism: Yarrowia lipolytica
31 reactions and 34 genes.

reaction | equation | compartment | EC | gene rule | PMID
R144: amidase | H2O + 4-guanidinobutanamide -> ammonium + 4-guanidinobutanoic acid + H+_p+1 | cytoplasm | 3.5.1.4, 6.3.5.7 | (COBRAProtein165 and YALI1_E41276g and YALI1_F21875g) or COBRAProtein168 | -
R140: allophanate hydrolase | H+_p+1 + H2O + urea-1-carboxylic acid -> 2 ammonium + 2 carbon dioxide | cytoplasm | 3.5.1.54 | YALI1_B19217g or COBRAProtein153 or YALI1_E41754g | -
R152: argininosuccinate lyase | (N(omega)-L-arginino)succinic acid + H+_p+1 <-> fumarate + L-arginine | cytoplasm | 4.3.2.1 | YALI1_D34865g | -
R151: arginase | H2O + L-arginine -> urea + ornithine | cytoplasm | 3.5.3.1 | COBRAProtein173 | -
R784: urea carboxylase | ATP + bicarbonate + urea -> phosphate + ADP + urea-1-carboxylic acid | cytoplasm | 6.3.4.6 | YALI1_B19217g or COBRAProtein153 or YALI1_E41754g | -
R607: ornithine carbamoyltransferase | ornithine + carbamoyl phosphate -> H+_p+1 + phosphate + L-citrulline | cytoplasm | 2.1.3.3 | YALI1_D18130g | -
R190: arginine-specific carbamoyl-phosphate synthase (glutamine-hydrolysing) | H2O + L-glutamine + 2 ATP + bicarbonate + H+_p+1 -> phosphate + L-glutamate + 2 ADP + carbamoyl phosphate | cytoplasm | 6.3.5.5, 3.5.1.2, 6.3.4.16 | YALI1_C33005g and COBRAProtein182 | -
R327: glutamate 5-kinase | L-glutamate + ATP -> ADP + L-gamma-glutamyl phosphate + 2 H+_p+1 | cytoplasm | 2.7.2.11 | YALI1_A20176g | -
R332: glutamate-5-semialdehyde dehydrogenase | 3 H+_p+1 + NADPH + L-gamma-glutamyl phosphate -> phosphate + NADP(+)_C21H28N7O17P3 + L-glutamic 5-semialdehyde | cytoplasm | 1.2.1.41 | COBRAProtein366 | -
R1210: L-glutamate 5-semialdehyde dehydratase | L-glutamic 5-semialdehyde <-> H+_p+1 + H2O + 1-pyrroline-5-carboxylate | cytoplasm | - | - | -
R509: L-hydroxyproline reductase (NADP) | 4 H+_p+1 + NADPH + 1-pyrroline-3-hydroxy-5-carboxylic acid -> NADP(+)_C21H28N7O17P3 + L-proline + H2O | cytoplasm | 1.5.1.2 | YALI1_B18955g | -
R608: ornithine decarboxylase | H+_p+1 + ornithine -> carbon dioxide + putrescine | cytoplasm | 4.1.1.17 | YALI1_B15015g | -
R689: pyrroline-5-carboxylate reductase | 2 H+_p+1 + NADPH + 1-pyrroline-5-carboxylate -> NADP(+)_C21H28N7O17P3 + L-proline | cytoplasm | 1.5.1.2 | YALI1_B18955g | -
R1931: L-Glutamate 5-semialdehyde:NAD+ oxidoreductase | H2O + NAD + L-glutamic 5-semialdehyde -> L-glutamate + NADH | cytoplasm | 1.5.1.12, 1.2.1.88 | YALI1_B12993g | -
R153: argininosuccinate synthase | ATP + L-aspartate + L-citrulline <-> AMP + diphosphate + (N(omega)-L-arginino)succinic acid | cytoplasm | 6.3.4.5 | - | -
R610: ornithine transaminase | 2-oxoglutarate + ornithine -> L-glutamate + L-glutamic 5-semialdehyde + H+_p+1 | cytoplasm | 2.6.1.13 | YALI1_C05908g | -
R146: Aminobutyraldehyde dehydrogenase | H2O + NAD + 4-aminobutanal -> NADH + gamma-aminobutyrate + H+_p+1 | mitochondria | 1.2.1.3, 1.2.1.-, 1.2.1.19 | YALI1_C04093g or YALI1_D10197g or COBRAProtein147 or YALI1_F06858g | -
R96: acteylornithine transaminase | L-glutamate + 2-acetamido-5-oxopentanoate + H+_p+1 -> 2-oxoglutarate + N(2)-acetyl-L-ornithine | mitochondria | 2.6.1.11 | COBRAProtein98 | -
R507: L-erythro-4-hydroxyglutamate:2-oxoglutarate aminotransferase | 2-oxoglutarate + erythro-4-hydroxy-L-glutamic acid -> L-glutamate + 4-hydroxy-2-oxoglutarate + 2 H+_p+1 | mitochondria | 2.6.1.23, 2.6.1.1 | YALI1_B03198g or YALI1_F36966g | -
R500: L-1-pyrroline-3-hydroxy-5-carboxylate dehydrogenase | 2 H2O + NAD + 1-pyrroline-3-hydroxy-5-carboxylic acid + H+_p+1 -> NADH + erythro-4-hydroxy-L-glutamic acid | mitochondria | 1.2.1.88 | YALI1_B12993g | -
R501: L-4-hydroxyglutamate semialdehyde dehydrogenase | H2O + NAD + L-4-hydroxyglutamic semialdehyde <-> NADH + erythro-4-hydroxy-L-glutamic acid | mitochondria | 1.5.1.12, 1.2.1.88 | YALI1_B12993g | -
R609: ornithine transacetylase | L-glutamate + N(2)-acetyl-L-ornithine + H+_p+1 -> N-acetyl-L-glutamate + ornithine | mitochondria | 2.3.1.35, 2.3.1.1 | COBRAProtein499 | -
R93: acetylglutamate kinase | ATP + N-acetyl-L-glutamate -> ADP + N-acetyl-L-gamma-glutamyl phosphate | mitochondria | 2.7.2.8 | YALI1_B22853g | -
R560: N-acetyl-g-glutamyl-phosphate reductase | NADPH + N-acetyl-L-gamma-glutamyl phosphate -> phosphate + NADP(+)_C21H28N7O17P3 + 2-acetamido-5-oxopentanoate | mitochondria | 1.2.1.38 | YALI1_B22853g | -
R562: N-acteylglutamate synthase | L-glutamate + acetyl-CoA -> coenzyme A + N-acetyl-L-glutamate | mitochondria | 2.3.1.1, 2.3.1.35 | COBRAProtein498 or COBRAProtein499 | -
R506: L-erythro-4-hydroxyglutamate:2-oxoglutarate aminotransferase | 2-oxoglutarate + erythro-4-hydroxy-L-glutamic acid -> L-glutamate + 4-hydroxy-2-oxoglutarate + 2 H+_p+1 | cytoplasm | 2.6.1.23, 2.6.1.1 | YALI1_B03198g or YALI1_F36966g | -
R508: L-erythro-4-hydroxyglutamate:2-oxoglutarate aminotransferase | 2-oxoglutarate + erythro-4-hydroxy-L-glutamic acid -> L-glutamate + 4-hydroxy-2-oxoglutarate + 2 H+_p+1 | peroxisome | 2.6.1.23, 2.6.1.1 | YALI1_B03198g or YALI1_F36966g | -
R672: proline oxidase (NAD) | FAD + L-proline -> 1-pyrroline-5-carboxylate + FADH2 + H+_p+1 | mitochondria | 1.5.99.8, 1.5.5.2 | YALI1_B12966g | -
R729: spermine synthase | S-adenosylmethioninamine + spermidine -> H+_p+1 + 5'-S-methyl-5'-thioadenosine + spermine | cytoplasm | 2.5.1.16 | YALI1_E05701g or YALI1_E39295g | -
R2064: 4-aminobutanal:NAD+ 1-oxidoreductase; 4-aminobutyraldehyde:NAD+ oxidoreductase | H2O + NAD + 4-Aminobutyraldehyde -> NADH + 4-Aminobutanoate + 2 H+_p+1 | cytoplasm | - | YALI1_B02194g or YALI1_C04093g or COBRAProtein147 or YALI1_F31215g | -
R2183: Agmatine amidinohydrolase | H2O + Agmatine -> urea + putrescine | cytoplasm | 3.5.3.1, 3.5.3.11 | YALI1_E05074g | -

Genes: YALI1_B22853g, COBRAProtein98, YALI1_B19217g, COBRAProtein153, YALI1_E41754g, COBRAProtein165, YALI1_E41276g, YALI1_F21875g, COBRAProtein168, YALI1_C04093g, YALI1_D10197g, COBRAProtein147, YALI1_F06858g, COBRAProtein173, YALI1_D34865g, YALI1_C33005g, COBRAProtein182, YALI1_A20176g, COBRAProtein366, YALI1_B12993g, YALI1_B03198g, YALI1_F36966g, YALI1_B18955g, COBRAProtein498, COBRAProtein499, YALI1_D18130g, YALI1_B15015g, YALI1_C05908g, YALI1_B12966g, YALI1_E05701g, YALI1_E39295g, YALI1_B02194g, YALI1_F31215g, YALI1_E05074g